# Cardiolipin Biosynthesis CL(i-13:0/i-12:0/i-13:0/i-19:0) (SMP0057023, PW057944)

Organism: Homo sapiens
Category: Disease

## Description
Cardiolipin (CL) is an important component of the inner mitochondrial membrane where it constitutes about 20% of the total lipid composition. It is essential for the optimal function of numerous enzymes that are involved in mitochondrial energy metabolism. (Wikipedia) Cardiolipin biosynthesis occurs mainly in the mitochondria, but there also exists an alternative synthesis route for CDP-diacylglycerol that takes place in the endoplasmic reticulum. This second route may supplement this pathway. All membrane-localized enzymes are coloured dark green in the image. First, dihydroxyacetone phosphate (or glycerone phosphate) from glycolysis is used by the cytosolic enzyme glycerol-3-phosphate dehydrogenase [NAD(+)] to synthesize sn-glycerol 3-phosphate. Second, the mitochondrial outer membrane enzyme glycerol-3-phosphate acyltransferase esterifies an acyl-group to the sn-1 position of sn-glycerol 3-phosphate to form 1-acyl-sn-glycerol 3-phosphate (lysophosphatidic acid or LPA). Third, the enzyme 1-acyl-sn-glycerol-3-phosphate acyltransferase converts LPA into phosphatidic acid (PA or 1,2-diacyl-sn-glycerol 3-phosphate) by esterifying an acyl-group to the sn-2 position of the glycerol backbone. PA is then transferred to the inner mitochondrial membrane to continue cardiolipin synthesis. Fourth, magnesium-dependent phosphatidate cytidylyltransferase catalyzes the conversion of PA into CDP-diacylglycerol. Fifth, CDP-diacylglycerol--glycerol-3-phosphate 3-phosphatidyltransferase synthesizes phosphatidylglycerophosphate (PGP). Sixth, phosphatidylglycerophosphatase and protein-tyrosine phosphatase dephosphorylates PGP to form phosphatidylglycerol (PG). Last, cardiolipin synthase catalyzes the synthesis of cardiolipin by transferring a phosphatidyl group from a second CDP-diacylglycerol to PG. It requires a divalent metal cation cofactor. Newly synthesized cardiolipins undergo remodeling, a process carried out by the enzyme tafazzin. A mutated tafazzin gene disrupts this post-synthetic remodeling and causes Barth syndrome (BTHS), an X-linked human disease (PMID: 16973164). BTHS patients seem to lack acyl specificity and consequently, many potential cardiolipin species can exist (PMID: 16226238).

## Reactions
1. NADH + Dihydroxyacetone phosphate + Hydrogen Ion => NAD + Glycerol 3-phosphate; catalyst: Glycerol-3-phosphate dehydrogenase [NAD(+)], cytoplasmic (GPD1)
2. Isotridecanoyl-CoA + Glycerol 3-phosphate => Coenzyme A + LPA(i-13:0/0:0); catalyst: Glycerol-3-phosphate acyltransferase 1, mitochondrial (GPAM)
3. LPA(i-13:0/0:0) + Isododecanoyl-CoA => Coenzyme A + PA(i-13:0/i-12:0); catalyst: 1-acyl-sn-glycerol-3-phosphate acyltransferase epsilon (AGPAT5)
4. Cytidine triphosphate + PA(i-13:0/i-12:0) => CDP-DG(i-13:0/i-12:0) + Pyrophosphate; catalyst: Phosphatidate cytidylyltransferase 2 (CDS2); EC 2.7.7.41
5. CDP-DG(i-13:0/i-12:0) + Glycerol 3-phosphate => Cytidine monophosphate + PGP(i-13:0/i-12:0); catalyst: CDP-diacylglycerol--glycerol-3-phosphate 3-phosphatidyltransferase, mitochondrial (PGS1); EC 2.7.8.5
6. Water + PGP(i-13:0/i-12:0) => PG(i-13:0/i-12:0) + Phosphate; catalyst: Phosphatidylglycerophosphatase and protein-tyrosine phosphatase 1 (PTPMT1)
7. CDP-DG(i-13:0/i-19:0) + PG(i-13:0/i-12:0) => Cytidine monophosphate + CL(i-13:0/i-12:0/i-13:0/i-19:0); catalyst: Cardiolipin synthase (CRLS1)

## Linked pathways
Glycolysis via Dihydroxyacetone phosphate

## Proteins
Phosphatidate cytidylyltransferase 2 (CDS2, O95674); Cardiolipin synthase (CRLS1, Q9UJA2); CDP-diacylglycerol--glycerol-3-phosphate 3-phosphatidyltransferase, mitochondrial (PGS1, Q32NB8); Glycerol-3-phosphate acyltransferase 1, mitochondrial (GPAM, Q9HCL2); Glycerol-3-phosphate dehydrogenase [NAD(+)], cytoplasmic (GPD1, P21695); Phosphatidylglycerophosphatase and protein-tyrosine phosphatase 1 (PTPMT1, Q8WUK0); 1-acyl-sn-glycerol-3-phosphate acyltransferase epsilon (AGPAT5, Q9NUQ2)

## Metabolites
CDP-DG(i-13:0/i-12:0); CDP-DG(i-13:0/i-19:0); CL(i-13:0/i-12:0/i-13:0/i-19:0); Coenzyme A; Cytidine monophosphate; Cytidine triphosphate; Dihydroxyacetone phosphate; Glycerol 3-phosphate; Hydrogen Ion; Isododecanoyl-CoA; Isotridecanoyl-CoA; LPA(i-13:0/0:0); NAD; NADH; PA(i-13:0/i-12:0); PG(i-13:0/i-12:0); PGP(i-13:0/i-12:0); Phosphate; Pyrophosphate; Water

## References
PMID 16678169, PMID 21173190, PMID 22409430, PMID 18238778, PMID 16460752, PMID 24549054, PMID 7772607, PMID 14702039, PMID 17974005